De Novo Triacylglycerol Biosynthesis TG(15:0/24:0/22:1(13Z)) (SMP0132320)

Organism: Mus musculus
Category: Metabolite Pathway / Metabolic

Description
A triglyceride (TG, triacylglycerol, TAG, or triacylglyceride) is an ester derived from glycerol and three fatty acids. Triglycerides are the main constituents of body fat in humans and other animals, as well as vegetable fat. They are also present in the blood to enable the bidirectional transference of adipose fat and blood glucose from the liver, and are a major component of human skin oils. (Wikipedia) De novo biosynthesis of triglycerides is also known as the phosphatidic acid pathway, and it is mainly associated with the liver and adipose tissue. All membrane-localized enzymes are coloured dark green in the image. First, dihydroxyacetone phosphate (or glycerone phosphate) from glycolysis is used by the cytosolic enzyme glycerol-3-phosphate dehydrogenase [NAD(+)] to synthesize sn-glycerol 3-phosphate. Second, the mitochondrial outer membrane enzyme glycerol-3-phosphate acyltransferase esterifies an acyl-group to the sn-1 position of sn-glycerol 3-phosphate to form 1-acyl-sn-glycerol 3-phosphate (lysophosphatidic acid or LPA). The next three steps are localized to the endoplasmic reticulum membrane. The enzyme 1-acyl-sn-glycerol-3-phosphate acyltransferase converts LPA into phosphatidic acid (1,2-diacyl-sn-glycerol 3-phosphate) by esterifying an acyl-group to the sn-2 position of the glycerol backbone. Next, magnesium-dependent phosphatidate phosphatase catalyzes the conversion of phosphatidic acid into diacylglycerol. Last, the enzyme diacylglycerol O-acyltransferase synthesizes triacylglycerol from diacylglycerol and a fatty acyl-CoA.

Reactions among these elements
1. Dihydroxyacetone phosphate + NADH => Glycerol 3-phosphate + NAD; catalysed by Glycerol-3-phosphate dehydrogenase [NAD(+)], cytoplasmic (Gpd1)
2. Pentadecanoyl-CoA + Glycerol 3-phosphate => Coenzyme A + LysoPA(15:0/0:0); catalysed by Glycerol-3-phosphate acyltransferase (Gpam), glycerol-3-phosphate acyltransferase
3. LysoPA(15:0/0:0) + Tetracosanoyl-CoA   => Coenzyme A + PA(15:0/24:0); catalysed by 1-Acyl-sn-glycerol-3-phosphate acyltransferase (Agpat2)
4. PA(15:0/24:0) + Water => DG(15:0/24:0/0:0) + Phosphate; catalysed by Phosphatidate phosphatase (Lpin1)
5. DG(15:0/24:0/0:0) + Erucoyl-CoA => TG(15:0/24:0/22:1(13Z)) + Coenzyme A; catalysed by Diacylglycerol O-acyltransferase

Proteins
Glycerol-3-phosphate dehydrogenase [NAD(+)], cytoplasmic (Gpd1, P13707)

Metabolites
Coenzyme A; DG(15:0/24:0/0:0); Dihydroxyacetone phosphate; Erucoyl-CoA; Glycerol 3-phosphate; Hydrogen Ion; LysoPA(15:0/0:0); NAD; NADH; PA(15:0/24:0); Pentadecanoyl-CoA; Phosphate; Tetracosanoyl-CoA  ; TG(15:0/24:0/22:1(13Z)); Water

References
PMID 3027100, PMID 3755721, PMID 3015943, PMID 1721057, PMID 16682971, PMID 16141072, PMID 9299423, PMID 14656967, PMID 15367102, PMID 11792863, PMID 11138012, PMID 9789033